Path2Models BMID000000140578: One carbon pool by folate
Organism: Mycobacterium sp. (strain Spyr1)
23 reactions and 15 genes.
The model assigns no subsystems; reactions are grouped by the KEGG pathway of their KEGG reaction, so a group may be only a fragment of its pathway. Arrows are two-way because the pipeline did not curate directions.

- H(+) + (6R)-5,10-methylenetetrahydrofolate + dUMP + NADPH <-> dTMP + NADP(+) + (6S)-5,6,7,8-tetrahydrofolate in the intracellular. 5,10-methylenetetrahydrofolate,NADPH:dUMP C-methyltransferase (EC 2.1.1.148), encoded by Mspyr1_33460. KEGG R06613.
- (6R)-5,10-methylenetetrahydrofolate + dUMP <-> dTMP + dihydrofolate(2-) in the intracellular. 5,10-Methylenetetrahydrofolate:dUMP C-methyltransferase (EC 2.1.1.45), encoded by Mspyr1_33510. KEGG R02101.
- H(+) + NADH(2-) + dihydrofolate(2-) <-> (6S)-5,6,7,8-tetrahydrofolate + NAD(+) in the intracellular. 5,6,7,8-tetrahydrofolate:NAD+ oxidoreductase (EC 1.5.1.3), encoded by Mspyr1_33500. KEGG R00936.
- H(+) + NADH(2-) + folate <-> dihydrofolate(2-) + NAD(+) in the intracellular. dihydrofolate:NAD+ oxidoreductase (EC 1.5.1.3), encoded by Mspyr1_33500. KEGG R02235.
- H(+) + dihydrofolate(2-) + NADPH <-> NADP(+) + (6S)-5,6,7,8-tetrahydrofolate in the intracellular. 5,6,7,8-tetrahydrofolate:NADP+ oxidoreductase (EC 1.5.1.3), encoded by Mspyr1_33500. KEGG R00939.
- H(+) + NADPH + folate <-> dihydrofolate(2-) + NADP(+) in the intracellular. dihydrofolate:NADP+ oxidoreductase (EC 1.5.1.3), encoded by Mspyr1_33500. KEGG R02236.
- (6R)-5,10-methylenetetrahydrofolate + NADP(+) <-> (6R)-5,10-methenyltetrahydrofolate + NADPH in the intracellular. 5,10-methylenetetrahydrofolate:NADP+ oxidoreductase (EC 1.5.1.5), encoded by Mspyr1_42950. KEGG R01220.
- H2O + N(1)-(5-phospho-D-ribosyl)glycinamide(1-) + (6R)-5,10-methenyltetrahydrofolate <-> 2 H(+) + N(2)-formyl-N(1)-(5-phospho-D-ribosyl)glycinamide(2-) + (6S)-5,6,7,8-tetrahydrofolate in the intracellular. R04326 (EC 2.1.2.2), encoded by Mspyr1_05550 or Mspyr1_12730 or Mspyr1_14630. KEGG R04326.
- H(+) + N(2)-formyl-N(1)-(5-phospho-D-ribosyl)glycinamide(2-) + (6S)-5,6,7,8-tetrahydrofolate <-> 10-formyltetrahydrofolate(2-) + N(1)-(5-phospho-D-ribosyl)glycinamide(1-) in the intracellular. 10-Formyltetrahydrofolate:5'-phosphoribosylglycinamide formyltransferase (EC 2.1.2.2), encoded by Mspyr1_05550 or Mspyr1_12730 or Mspyr1_14630 or Mspyr1_12740. KEGG R04325.
- 10-formyltetrahydrofolate(2-) + 5-amino-1-(5-phospho-D-ribosyl)imidazole-4-carboxamide(2-) <-> 5-formamido-1-(5-phospho-D-ribosyl)imidazole-4-carboxamide(2-) + (6S)-5,6,7,8-tetrahydrofolate in the intracellular. 10-Formyltetrahydrofolate:5'-phosphoribosyl-5-amino-4-imidazolecarboxamide formyltransferase (EC 2.1.2.3), encoded by Mspyr1_12740 or Mspyr1_05550 or Mspyr1_12730 or Mspyr1_14630. KEGG R04560.
- (6R)-5,10-methylenetetrahydrofolate + H2O + glycine <-> L-serine + (6S)-5,6,7,8-tetrahydrofolate in the intracellular. 5,10-Methylenetetrahydrofolate:glycine hydroxymethyltransferase (EC 2.1.2.1), encoded by Mspyr1_14840 or Mspyr1_22710 or Mspyr1_45540. KEGG R00945.
- NH4(+) + dihydrolipoylprotein + (6R)-5,10-methylenetetrahydrofolate <-> (6S)-5,6,7,8-tetrahydrofolate + S(8)-aminomethyldihydrolipoylprotein in the intracellular. S-aminomethyldihydrolipoylprotein:(6S)-tetrahydrofolate aminomethyltransferase (ammonia-forming) (EC 2.1.2.10), encoded by Mspyr1_22710 or Mspyr1_45540 or Mspyr1_14840. KEGG R04125.
- L-methionine zwitterion + (6S)-5,6,7,8-tetrahydrofolate <-> homocysteine zwitterion + 5-methyltetrahydrofolate(2-) in the intracellular. 5-Methyltetrahydrofolate:L-homocysteine S-methyltransferase (EC 2.1.1.13, 2.1.1.14), encoded by Mspyr1_23680. KEGG R00946.
- H2O + 10-formyltetrahydrofolate(2-) <-> H(+) + formate + (6S)-5,6,7,8-tetrahydrofolate in the intracellular. 10-Formyltetrahydrofolate amidohydrolase (EC 3.5.1.10), encoded by Mspyr1_45090. KEGG R00944.
- ATP + formate + (6S)-5,6,7,8-tetrahydrofolate <-> 10-formyltetrahydrofolate(2-) + ADP + phosphate in the intracellular. Formate:tetrahydrofolate ligase (ADP-forming) (EC 3.5.4.9, 6.3.4.3), encoded by Mspyr1_05550 or Mspyr1_12730 or Mspyr1_12740 or Mspyr1_14630. KEGG R00943.
- H2O + (6R)-5,10-methenyltetrahydrofolate <-> H(+) + 10-formyltetrahydrofolate(2-) in the intracellular. 5,10-Methenyltetrahydrofolate 5-hydrolase (decyclizing) (EC 3.5.4.9, 6.3.4.3), encoded by Mspyr1_42950. KEGG R01655.
- (6S)-5,6,7,8-tetrahydrofolate + N-formylmethionyl-tRNA(fMet) <-> 10-formyltetrahydrofolate(2-) + Met-tRNA(Met) in the intracellular. 10-Formyltetrahydrofolate:L-methionyl-tRNA N-formyltransferase (EC 2.1.2.9), encoded by Mspyr1_30710. KEGG R03940.
- 2 H(+) + 2 NADH(2-) + folate <-> (6S)-5,6,7,8-tetrahydrofolate + 2 NAD(+) in the intracellular. 5,6,7,8-tetrahydrofolate:NAD+ oxidoreductase (EC 1.5.1.3), encoded by Mspyr1_33500. KEGG R00937.
- (6R)-5,10-methylenetetrahydrofolate + NAD(+) <-> NADH(2-) + (6R)-5,10-methenyltetrahydrofolate in the intracellular. 5,10-methylenetetrahydrofolate:NAD+ oxidoreductase (EC 1.5.1.15, 1.5.1.5), encoded by Mspyr1_42950. KEGG R01218.
- H(+) + ATP + 5-Formyltetrahydrofolate <-> H(+) + (6R)-5,10-methenyltetrahydrofolate + ADP + phosphate in the intracellular. 5-Formyltetrahydrofolate cyclo-ligase (ADP-forming) (EC 6.3.3.2), encoded by Mspyr1_12970. KEGG R02301.
- H2O + (6R)-5,10-methenyltetrahydrofolate <-> H(+) + 5-Formyltetrahydrofolate in the intracellular. S-Aminomethyldihydrolipoylprotein:(6S)-tetrahydrofolate aminomethyltransferase (ammonia-forming) (EC 2.1.2.10), encoded by Mspyr1_22710 or Mspyr1_45540. KEGG R02300.
- 2 H(+) + 2 NADPH + folate <-> 2 NADP(+) + (6S)-5,6,7,8-tetrahydrofolate in the intracellular. 5,6,7,8-tetrahydrofolate:NADP+ oxidoreductase (EC 1.5.1.3), encoded by Mspyr1_33500. KEGG R00940.
- D-alanine zwitterion + (6R)-5,10-methylenetetrahydrofolate + H2O <-> 2-methylserine zwitterion + (6S)-5,6,7,8-tetrahydrofolate in the intracellular. 5,10-Methylenetetrahydrofolate:D-alanine 2-hydroxymethyltransferase (EC 2.1.2.7), encoded by Mspyr1_14840 or Mspyr1_22710 or Mspyr1_45540. KEGG R01225.